GCA_014131695.1 (dienerlab/2026_strain_course): reductive monocarboxylic acid cycle
Organism: an organism or community that the file does not name
3 reactions and 4 genes.

- CoA + 2-Oxobutyrate => Formate + Propionyl-CoA in the cytosol. propanoyl-CoA:formate C-propanoyltransferase (EC 2.3.1.-, 2.3.1.54), encoded by CP036346_1_803.
- Pyruvate + CoA => Acetyl-CoA + Formate in the cytosol. Acetyl-CoA:formate C-acetyltransferase (EC 2.3.1.54), encoded by CP036346_1_2313 or CP036346_1_803 or CP036346_1_849.
- H+ + CO2 + Acetyl-CoA + 2 Reducedferredoxin <=> Pyruvate + CoA + 2 Oxidizedferredoxin in the cytosol. pyruvate ferredoxin oxidoreductase (EC 1.2.7.1), encoded by CP036346_1_2317.

Genes: CP036346_1_2313, CP036346_1_803, CP036346_1_849, CP036346_1_2317